# 1-Acyl-sn-glycero-3-phosphoglycerol (N-C14:1) metabolism (SMP0678900)

Organism: Bacteroides cellulosilyticus
Category: Metabolite Pathway / Metabolic
Propagated by homology from SMP0653498

## Description
The metabolism of 1-Acyl-sn-glycero-3-phosphoethanolamine compounds represents a tightly coordinated sequence of biosynthetic and degradative processes that connect lipid metabolism with central carbon pathways such as glycolysis. The pathway typically begins with the formation of glycerol 3-phosphate, generated through the NADPH-dependent reduction of dihydroxyacetone phosphate (DHAP) by glycerol-3-phosphate dehydrogenase, linking the lipid pathway to glycolytic intermediates. This glycerol 3-phosphate then serves as a foundational scaffold for phospholipid biosynthesis. In the first acylation step, glycerol-3-phosphate acyltransferase transfers an acyl group from a corresponding acyl-CoA (such as lauroyl-, myristoyl-, or palmitoyl-CoA) to the sn-1 position, producing a lysophosphatidic acid (LysoPA) species. A second acyl chain, typically unsaturated, is added at the sn-2 position by 1-acylglycerol-3-phosphate O-acyltransferase, forming a fully acylated phosphatidic acid (PA). This PA is then activated by CDP-diglyceride synthetase using cytidine triphosphate (CTP) to yield CDP-diacylglycerol (CDP-DG), a key intermediate in the biosynthesis of phospholipids. Through the action of phosphatidylserine synthase, L-serine is incorporated to form phosphatidylserine (PS), which is subsequently decarboxylated by phosphatidylserine decarboxylase to produce phosphatidylethanolamine (PE). This PE can then undergo N-acylation of its ethanolamine headgroup, catalyzed by phospholipase A1, which transfers an additional acyl group (often saturated) from an acyl-CoA to form 1-Acyl-sn-glycero-3-phosphoethanolamine (N-acyl-PE). At this point, the N-acyl-PE molecule may function as a membrane-associated signaling or structural lipid. However, it can also be routed back into central metabolism. Glycerophosphoryl diester phosphodiesterase hydrolyzes the compound to yield 1-acyl-sn-glycerol 3-phosphate, ethanolamine, and a proton. The liberated ethanolamine is further catabolized by ethanolamine ammonia-lyase, which converts it into acetaldehyde and ammonia. Acetaldehyde is then oxidized by acetaldehyde dehydrogenase in the presence of NAD⁺ and Coenzyme A to form acetyl-CoA, a core metabolic intermediate that feeds directly into the TCA cycle or glycolysis via the acetyl-CoA.